One subsystem of bg11-EX_photon_e478.046-control_0h_30Context_Model (extrevaro/e-merlin), a genome-scale metabolic model of an organism or community that the file does not name: 70 reactions and 34 genes.
The model file names no subsystems; reactions are grouped by the subsystem or pathway that their identifiers have in BiGG, VMH, KEGG or MetaCyc, so a group may be only a fragment of its pathway.

1. 3-oxoacyl-[acyl-carrier-protein] reductase (n-C4:0), EC 1.1.1.100
   H+ + NADPH + Acetoacetyl-ACP ⇌ (3R)-3-Hydroxyacyl-[acyl-carrier protein] + NADP+  (cytosol)
   Genes: SGL_RS00360 or SGL_RS07245 or SGL_RS12965

2. 3-hydroxyacyl-[acyl-carrier-protein] dehydratase (n-C4:0), EC 4.2.1.58
   (3R)-3-Hydroxyacyl-[acyl-carrier protein] → H2O + But-2-enoyl-[acyl-carrier protein]  (cytosol)
   Genes: SGL_RS08755

3. Enoyl-[acyl-carrier-protein] reductase (NADPH) (n-C4:0), EC 2.3.1.86
   But-2-enoyl-[acyl-carrier protein] + H+ + NADPH → NADP+ + Butyryl-ACP (n-C4:0ACP)  (cytosol)
   Genes: SGL_RS04250

4. 3-oxoacyl-[acyl-carrier-protein] synthase (n-C6:0), EC 2.3.1.86
   H+ + Malonyl-[acyl-carrier protein] + Butyryl-ACP (n-C4:0ACP) → 3-Oxohexanoyl-[acyl-carrier protein] + Acyl carrier protein + CO2  (cytosol)
   Genes: SGL_RS05665 or SGL_RS09720

5. 3-oxoacyl-[acyl-carrier-protein] reductase (n-C6:0), EC 1.1.1.100, 2.3.1.-, 2.3.1.85
   H+ + NADPH + 3-Oxohexanoyl-[acyl-carrier protein] ⇌ (R)-3-Hydroxyhexanoyl-[acyl-carrier protein] + NADP+  (cytosol)
   Genes: SGL_RS00360 or SGL_RS07245 or SGL_RS12965

6. 3-hydroxyacyl-[acyl-carrier-protein] dehydratase (n-C6:0), EC 2.3.1.-, 2.3.1.85, 2.3.1.86
   (R)-3-Hydroxyhexanoyl-[acyl-carrier protein] → H2O + Trans-Hex-2-enoyl-[acyl-carrier protein]  (cytosol)
   Genes: SGL_RS08755

7. Enoyl-[acyl-carrier-protein] reductase (NADPH) (n-C6:0), EC 2.3.1.86
   Trans-Hex-2-enoyl-[acyl-carrier protein] + H+ + NADPH → NADP+ + Hexanoyl-ACP (n-C6:0ACP)  (cytosol)
   Genes: SGL_RS04250

8. 3-oxoacyl-[acyl-carrier-protein] synthase (n-C8:0), EC 2.3.1.86
   H+ + Malonyl-[acyl-carrier protein] + Hexanoyl-ACP (n-C6:0ACP) → 3-Oxooctanoyl-[acyl-carrier protein] + Acyl carrier protein + CO2  (cytosol)
   Genes: SGL_RS05665 or SGL_RS09720

9. 3-oxoacyl-[acyl-carrier-protein] reductase (n-C8:0), EC 1.1.1.100, 2.3.1.-, 2.3.1.85
   H+ + NADPH + 3-Oxooctanoyl-[acyl-carrier protein] ⇌ (R)-3-Hydroxyoctanoyl-[acyl-carrier protein] + NADP+  (cytosol)
   Genes: SGL_RS00360 or SGL_RS07245 or SGL_RS12965

10. 3-hydroxyacyl-[acyl-carrier-protein] dehydratase (n-C8:0), EC 2.3.1.-, 2.3.1.85, 2.3.1.86
   (R)-3-Hydroxyoctanoyl-[acyl-carrier protein] → H2O + Trans-Oct-2-enoyl-[acyl-carrier protein]  (cytosol)
   Genes: SGL_RS08755

11. Enoyl-[acyl-carrier-protein] reductase (NADPH) (n-C8:0), EC 2.3.1.86
   Trans-Oct-2-enoyl-[acyl-carrier protein] + H+ + NADPH → NADP+ + Octanoyl-ACP (n-C8:0ACP)  (cytosol)
   Genes: SGL_RS04250

12. 3-oxoacyl-[acyl-carrier-protein] synthase (n-C10:0), EC 2.3.1.86
   H+ + Malonyl-[acyl-carrier protein] + Octanoyl-ACP (n-C8:0ACP) → 3-Oxodecanoyl-[acyl-carrier protein] + Acyl carrier protein + CO2  (cytosol)
   Genes: SGL_RS05665 or SGL_RS09720

13. 3-oxoacyl-[acyl-carrier-protein] reductase (n-C10:0), EC 1.1.1.100, 2.3.1.-, 2.3.1.85
   3-Oxodecanoyl-[acyl-carrier protein] + H+ + NADPH ⇌ (R)-3-Hydroxydecanoyl-[acyl-carrier protein] + NADP+  (cytosol)
   Genes: SGL_RS00360 or SGL_RS07245 or SGL_RS12965

14. 3-hydroxyacyl-[acyl-carrier-protein] dehydratase (n-C10:0), EC 2.3.1.-, 2.3.1.85, 2.3.1.86
   (R)-3-Hydroxydecanoyl-[acyl-carrier protein] → H2O + Trans-Dec-2-enoyl-[acyl-carrier protein]  (cytosol)
   Genes: SGL_RS08755

15. Enoyl-[acyl-carrier-protein] reductase (NADPH) (n-C10:0), EC 2.3.1.86
   Trans-Dec-2-enoyl-[acyl-carrier protein] + H+ + NADPH → NADP+ + Decanoyl-ACP (n-C10:0ACP)  (cytosol)
   Genes: SGL_RS04250

16. 3-oxoacyl-[acyl-carrier-protein] synthase (n-C12:0), EC 2.3.1.86
   H+ + Malonyl-[acyl-carrier protein] + Decanoyl-ACP (n-C10:0ACP) → 3-Oxododecanoyl-[acyl-carrier protein] + Acyl carrier protein + CO2  (cytosol)
   Genes: SGL_RS05665 or SGL_RS09720

17. 3-oxoacyl-[acyl-carrier-protein] reductase (n-C12:0), EC 1.1.1.100, 2.3.1.-, 2.3.1.85
   H+ + NADPH + 3-Oxododecanoyl-[acyl-carrier protein] ⇌ (R)-3-Hydroxydodecanoyl-[acyl-carrier protein] + NADP+  (cytosol)
   Genes: SGL_RS00360 or SGL_RS07245 or SGL_RS12965

18. 3-hydroxyacyl-[acyl-carrier-protein] dehydratase (n-C12:0), EC 2.3.1.-, 2.3.1.85, 2.3.1.86
   (R)-3-Hydroxydodecanoyl-[acyl-carrier protein] → H2O + Trans-Dodec-2-enoyl-[acyl-carrier protein]  (cytosol)
   Genes: SGL_RS08755

19. Enoyl-[acyl-carrier-protein] reductase (NADPH) (n-C12:0), EC 2.3.1.86
   Trans-Dodec-2-enoyl-[acyl-carrier protein] + H+ + NADPH → NADP+ + Dodecanoyl-ACP (n-C12:0ACP)  (cytosol)
   Genes: SGL_RS04250

20. 3-oxoacyl-[acyl-carrier-protein] synthase (n-C14:0), EC 2.3.1.86
   H+ + Malonyl-[acyl-carrier protein] + Dodecanoyl-ACP (n-C12:0ACP) → 3-Oxotetradecanoyl-[acyl-carrier protein] + Acyl carrier protein + CO2  (cytosol)
   Genes: SGL_RS05665 or SGL_RS09720

21. 3-oxoacyl-[acyl-carrier-protein] reductase (n-C14:0), EC 1.1.1.100, 2.3.1.-, 2.3.1.85
   H+ + NADPH + 3-Oxotetradecanoyl-[acyl-carrier protein] → (R)-3-Hydroxytetradecanoyl-[acyl-carrier protein] + NADP+  (cytosol)
   Genes: SGL_RS00360 or SGL_RS07245 or SGL_RS12965

22. 3-hydroxyacyl-[acyl-carrier-protein] dehydratase (n-C14:0), EC 2.3.1.-, 2.3.1.85, 2.3.1.86
   (R)-3-Hydroxytetradecanoyl-[acyl-carrier protein] → H2O + Trans-Tetradec-2-enoyl-[acyl-carrier protein]  (cytosol)
   Genes: SGL_RS08755

23. Enoyl-[acyl-carrier-protein] reductase (NADPH) (n-C14:0), EC 2.3.1.86
   Trans-Tetradec-2-enoyl-[acyl-carrier protein] + H+ + NADPH → NADP+ + Myristoyl-ACP (n-C14:0ACP)  (cytosol)
   Genes: SGL_RS04250

24. 3-oxoacyl-[acyl-carrier-protein] synthase (n-C16:0), EC 2.3.1.86
   H+ + Malonyl-[acyl-carrier protein] + Myristoyl-ACP (n-C14:0ACP) → 3-Oxohexadecanoyl-[acyl-carrier protein] + Acyl carrier protein + CO2  (cytosol)
   Genes: SGL_RS05665 or SGL_RS09720

25. 3-oxoacyl-[acyl-carrier-protein] reductase (n-C16:0), EC 1.1.1.100, 2.3.1.-, 2.3.1.85
   H+ + NADPH + 3-Oxohexadecanoyl-[acyl-carrier protein] ⇌ R-3-hydroxypalmitoyl-[acyl-carrier protein] + NADP+  (cytosol)
   Genes: SGL_RS00360 or SGL_RS07245 or SGL_RS12965

26. 3-hydroxyacyl-[acyl-carrier-protein] dehydratase (n-C16:0), EC 2.3.1.-, 2.3.1.85, 2.3.1.86
   R-3-hydroxypalmitoyl-[acyl-carrier protein] → H2O + Trans-Hexadec-2-enoyl-[acyl-carrier protein]  (cytosol)
   Genes: SGL_RS08755

27. Enoyl-[acyl-carrier-protein] reductase (NADPH) (n-C16:0), EC 1.3.1.10
   Trans-Hexadec-2-enoyl-[acyl-carrier protein] + H+ + NADPH → NADP+ + Palmitoyl-ACP (n-C16:0ACP)  (cytosol)
   Genes: SGL_RS04250

28. 3-oxoacyl-[acyl-carrier-protein] synthase (n-C18:0), EC 2.3.1.41
   H+ + Malonyl-[acyl-carrier protein] + Palmitoyl-ACP (n-C16:0ACP) → 3-Oxooctadecanoyl-[acyl-carrier protein] + Acyl carrier protein + CO2  (cytosol)
   Genes: SGL_RS05665 or SGL_RS09720

29. 3-oxoacyl-[acyl-carrier-protein] reductase (n-C18:0), EC 1.1.1.100
   H+ + NADPH + 3-Oxooctadecanoyl-[acyl-carrier protein] → (R)-3-Hydroxyoctadecanoyl-[acyl-carrier protein] + NADP+  (cytosol)
   Genes: SGL_RS00360 or SGL_RS07245 or SGL_RS12965

30. 3-hydroxyacyl-[acyl-carrier-protein] dehydratase (n-C18:0), EC 2.3.1.-, 4.2.1.-, 4.2.1.61
   (R)-3-Hydroxyoctadecanoyl-[acyl-carrier protein] → H2O + Trans-octadec-2-enoyl-[acyl-carrier protein]  (cytosol)
   Genes: SGL_RS08755

31. Enoyl-[acyl-carrier-protein] reductase (NADPH) (n-C18:0), EC 1.3.1.10
   Trans-octadec-2-enoyl-[acyl-carrier protein] + H+ + NADPH → NADP+ + Octadecanoyl-ACP (n-C18:0ACP)  (cytosol)
   Genes: SGL_RS04250

32. Trans-2-decenoyl-ACP isomerase
   Trans-Dec-2-enoyl-[acyl-carrier protein] ⇌ Cis-dec-3-enoyl-[acyl-carrier protein] (n-C10:1)  (cytosol)

33. 3-oxoacyl-[acyl-carrier-protein] synthase (n-C12:1), EC 2.3.1.41
   H+ + Malonyl-[acyl-carrier protein] + Cis-dec-3-enoyl-[acyl-carrier protein] (n-C10:1) → 3-oxo-cis-dodec-5-enoyl-[acyl-carrier protein] + Acyl carrier protein + CO2  (cytosol)
   Genes: SGL_RS05665 or SGL_RS09720

34. 3-oxoacyl-[acyl-carrier-protein] reductase (n-C12:1), EC 1.1.1.100
   H+ + NADPH + 3-oxo-cis-dodec-5-enoyl-[acyl-carrier protein] → (R)-3-hydroxy-cis-dodec-5-enoyl-[acyl-carrier protein] + NADP+  (cytosol)
   Genes: SGL_RS07245

35. 3-hydroxyacyl-[acyl-carrier-protein] dehydratase (n-C12:1), EC 4.2.1.61
   (R)-3-hydroxy-cis-dodec-5-enoyl-[acyl-carrier protein] → H2O + Trans-3-cis-5-dodecenoyl-[acyl-carrier protein]  (cytosol)
   Genes: SGL_RS08755

36. Enoyl-[acyl-carrier-protein] reductase (NADPH) (n-C12:1), EC 1.3.1.10
   Trans-3-cis-5-dodecenoyl-[acyl-carrier protein] + H+ + NADPH → NADP+ + Cis-dodec-5-enoyl-[acyl-carrier protein] (n-C12:1)  (cytosol)
   Genes: SGL_RS04250

37. 3-oxoacyl-[acyl-carrier-protein] synthase (n-C14:1), EC 2.3.1.41
   H+ + Malonyl-[acyl-carrier protein] + Cis-dodec-5-enoyl-[acyl-carrier protein] (n-C12:1) → 3-oxo-cis-myristol-7-eoyl-[acyl-carrier protein] + Acyl carrier protein + CO2  (cytosol)
   Genes: SGL_RS05665 or SGL_RS09720

38. 3-oxoacyl-[acyl-carrier-protein] reductase (n-C14:1), EC 1.1.1.100
   H+ + NADPH + 3-oxo-cis-myristol-7-eoyl-[acyl-carrier protein] → (R)-3-hydroxy-cis-myristol-7-eoyl-[acyl-carrier protein] + NADP+  (cytosol)
   Genes: SGL_RS07245

39. 3-hydroxyacyl-[acyl-carrier-protein] dehydratase (n-C14:1), EC 4.2.1.61
   (R)-3-hydroxy-cis-myristol-7-eoyl-[acyl-carrier protein] → H2O + Trans-3-cis-7-myristoleoyl-[acyl-carrier protein]  (cytosol)
   Genes: SGL_RS08755

40. Enoyl-[acyl-carrier-protein] reductase (NADPH) (n-C14:1), EC 1.3.1.10
   Trans-3-cis-7-myristoleoyl-[acyl-carrier protein] + H+ + NADPH → NADP+ + Cis-tetradec-7-enoyl-[acyl-carrier protein] (n-C14:1)  (cytosol)
   Genes: SGL_RS04250

41. 3-oxoacyl-[acyl-carrier-protein] synthase (n-C16:1), EC 2.3.1.41
   H+ + Malonyl-[acyl-carrier protein] + Cis-tetradec-7-enoyl-[acyl-carrier protein] (n-C14:1) → 3-oxo-cis-palm-9-eoyl-[acyl-carrier protein] + Acyl carrier protein + CO2  (cytosol)
   Genes: SGL_RS05665 or SGL_RS09720

42. 3-oxoacyl-[acyl-carrier-protein] reductase (n-C16:1), EC 1.1.1.100
   H+ + NADPH + 3-oxo-cis-palm-9-eoyl-[acyl-carrier protein] → (R)-3-hydroxy-cis-palm-9-eoyl-[acyl-carrier protein] + NADP+  (cytosol)
   Genes: SGL_RS07245

43. 3-hydroxyacyl-[acyl-carrier-protein] dehydratase (n-C16:1), EC 4.2.1.61
   (R)-3-hydroxy-cis-palm-9-eoyl-[acyl-carrier protein] → H2O + Trans-3-cis-9-palmitoleoyl-[acyl-carrier protein]  (cytosol)
   Genes: SGL_RS08755

44. Enoyl-[acyl-carrier-protein] reductase (NADPH) (n-C16:1), EC 1.3.1.10
   Trans-3-cis-9-palmitoleoyl-[acyl-carrier protein] + H+ + NADPH → NADP+ + Cis-hexadec-9-enoyl-[acyl-carrier protein] (n-C16:1)  (cytosol)
   Genes: SGL_RS04250

45. 3-oxoacyl-[acyl-carrier-protein] synthase (n-C18:1), EC 2.3.1.179
   H+ + Malonyl-[acyl-carrier protein] + Cis-hexadec-9-enoyl-[acyl-carrier protein] (n-C16:1) → 3-oxo-cis-vacc-11-enoyl-[acyl-carrier protein] + Acyl carrier protein + CO2  (cytosol)
   Genes: SGL_RS05665 or SGL_RS09720

46. 3-oxoacyl-[acyl-carrier-protein] reductase (n-C18:1), EC 1.1.1.100
   H+ + NADPH + 3-oxo-cis-vacc-11-enoyl-[acyl-carrier protein] → (R)-3-hydroxy-cis-vacc-11-enoyl-[acyl-carrier protein] + NADP+  (cytosol)
   Genes: SGL_RS07245

47. 3-hydroxyacyl-[acyl-carrier-protein] dehydratase (n-C18:1), EC 4.2.1.61
   (R)-3-hydroxy-cis-vacc-11-enoyl-[acyl-carrier protein] → H2O + Trans-3-cis-11-vacceoyl-[acyl-carrier protein]  (cytosol)
   Genes: SGL_RS08755

48. Enoyl-[acyl-carrier-protein] reductase (NADPH) (n-C18:1), EC 1.3.1.10
   Trans-3-cis-11-vacceoyl-[acyl-carrier protein] + H+ + NADPH → NADP+ + Cis-octadec-11-enoyl-[acyl-carrier protein] (n-C18:1)  (cytosol)
   Genes: SGL_RS04250

49. D-alanine-D-alanine ligase (reversible), EC 6.3.2.4
   ATP C10H12N5O13P3 + 2 D-Alanine ⇌ ADP C10H12N5O10P2 + H+ + Phosphate + D-Alanyl-D-alanine  (cytosol)
   Genes: SGL_RS07575

50. UDP-N-acetylmuramoyl-L-alanyl-D-glutamyl-meso-2,6-diaminopimeloyl-D-alanyl-D-alanine synthetase, EC 6.3.2.10
   ATP C10H12N5O13P3 + D-Alanyl-D-alanine + UDP-N-acetylmuramoyl-L-alanyl-D-gamma-glutamyl-meso-2,6-diaminopimelate → ADP C10H12N5O10P2 + H+ + Phosphate + UDP-N-acetylmuramoyl-L-alanyl-D-glutamyl-meso-2,6-diaminopimeloyl-D-alanyl-D-alanine  (cytosol)
   Genes: SGL_RS10140

51. Phospho-N-acetylmuramoyl-pentapeptide-transferase (meso-2,6-diaminopimelate), EC 2.7.8.13
   Undecaprenyl phosphate + UDP-N-acetylmuramoyl-L-alanyl-D-glutamyl-meso-2,6-diaminopimeloyl-D-alanyl-D-alanine → UMP C9H11N2O9P + Undecaprenyl-diphospho-N-acetylmuramoyl-L-alanyl-D-glutamyl-meso-2,6-diaminopimeloyl-D-alanyl-D-alanine  (cytosol)
   Genes: SGL_RS16390

52. UDP-N-acetylglucosamine-N-acetylmuramyl-(pentapeptide)pyrophosphoryl-undecaprenol N-acetylglucosamine transferase, EC 2.4.1.227
   Undecaprenyl-diphospho-N-acetylmuramoyl-L-alanyl-D-glutamyl-meso-2,6-diaminopimeloyl-D-alanyl-D-alanine + UDP-N-acetyl-D-glucosamine → H+ + UDP C9H11N2O12P2 + Undecaprenyl-diphospho-N-acetylmuramoyl-(N-acetylglucosamine)-L-ala-D-glu-meso-2,6-diaminopimeloyl-D-ala-D-ala  (cytosol)
   Genes: SGL_RS17830

53. UTP-glucose-1-phosphate uridylyltransferase (irreversible), EC 2.7.7.64, 2.7.7.9
   H+ + UTP C9H11N2O15P3 + D-Glucose 1-phosphate ⇌ Diphosphate + UDPglucose  (cytosol)
   Genes: SGL_RS15915

54. Glutamate racemase, EC 5.1.1.3
   D-Glutamate ⇌ L-Glutamate  (cytosol)
   Genes: SGL_RS08125

55. Glucosamine-1-phosphate N-acetyltransferase, EC 2.3.1.157, 2.3.1.4
   Acetyl-CoA + D-Glucosamine 1-phosphate → H+ + CoA + N-Acetyl-D-glucosamine 1-phosphate  (cytosol)
   Genes: SGL_RS16850

56. UDP-N-acetylglucosamine diphosphorylase, EC 2.7.7.23
   H+ + UTP C9H11N2O15P3 + N-Acetyl-D-glucosamine 1-phosphate → Diphosphate + UDP-N-acetyl-D-glucosamine  (cytosol)
   Genes: SGL_RS16850

57. UDP-N-acetylglucosamine 1-carboxyvinyltransferase, EC 2.5.1.7
   Phosphoenolpyruvate + UDP-N-acetyl-D-glucosamine → Phosphate + UDP-N-acetyl-3-O-(1-carboxyvinyl)-D-glucosamine  (cytosol)
   Genes: SGL_RS13460

58. UDP-N-acetylenolpyruvoylglucosamine reductase, EC 1.3.1.98
   H+ + NADPH + UDP-N-acetyl-3-O-(1-carboxyvinyl)-D-glucosamine → NADP+ + UDP-N-acetylmuramate  (cytosol)
   Genes: SGL_RS17055

59. UDP-N-acetylmuramoyl-L-alanine synthetase, EC 6.3.2.8
   ATP C10H12N5O13P3 + L-Alanine + UDP-N-acetylmuramate → ADP C10H12N5O10P2 + H+ + Phosphate + UDP-N-acetylmuramoyl-L-alanine  (cytosol)
   Genes: SGL_RS17050

60. UDP-N-acetylmuramoyl-L-alanyl-D-glutamate synthetase, EC 6.3.2.9
   ATP C10H12N5O13P3 + D-Glutamate + UDP-N-acetylmuramoyl-L-alanine → ADP C10H12N5O10P2 + H+ + Phosphate + UDP-N-acetylmuramoyl-L-alanyl-D-glutamate  (cytosol)
   Genes: SGL_RS07755

61. UDP-N-acetylmuramoyl-L-alanyl-D-glutamyl-meso-2,6-diaminopimelate synthetase, EC 6.3.2.13
   ATP C10H12N5O13P3 + Meso-2,6-Diaminoheptanedioate + UDP-N-acetylmuramoyl-L-alanyl-D-glutamate → ADP C10H12N5O10P2 + H+ + Phosphate + UDP-N-acetylmuramoyl-L-alanyl-D-gamma-glutamyl-meso-2,6-diaminopimelate  (cytosol)
   Genes: SGL_RS16625

62. Glucose-1-phosphate thymidylyltransferase, EC 2.7.7.24
   H+ + DTTP C10H13N2O14P3 + D-Glucose 1-phosphate → Diphosphate + DTDPglucose  (cytosol)
   Genes: SGL_RS13560

63. DTDPglucose 4,6-dehydratase, EC 4.2.1.46
   DTDPglucose → H2O + DTDP-4-dehydro-6-deoxy-D-glucose  (cytosol)
   Genes: SGL_RS09825 or SGL_RS15130

64. DTDP-4-dehydrorhamnose 3,5-epimerase, EC 5.1.3.13
   DTDP-4-dehydro-6-deoxy-D-glucose → DTDP-4-dehydro-6-deoxy-L-mannose  (cytosol)
   Genes: SGL_RS03555 or SGL_RS12335

65. Glutamine-fructose-6-phosphate transaminase, EC 2.6.1.16
   L-Glutamine + D-Fructose 6-phosphate → L-Glutamate + D-Glucosamine 6-phosphate  (cytosol)
   Genes: SGL_RS02630

66. Phosphoglucosamine mutase, EC 5.4.2.10
   D-Glucosamine 1-phosphate ⇌ D-Glucosamine 6-phosphate  (cytosol)
   Genes: SGL_RS07655

67. Mannose-1-phosphate guanylyltransferase (GDP), EC 2.7.7.22
   H+ + GDP C10H12N5O11P2 + D-Mannose 1-phosphate → Phosphate + GDP-D-mannose  (cytosol)
   Genes: SGL_RS06150 or SGL_RS10610

68. GDP-D-mannose dehydratase, EC 4.2.1.47
   GDP-D-mannose → H2O + GDP-4-dehydro-6-deoxy-D-mannose  (cytosol)
   Genes: SGL_RS01905 or SGL_RS03665

69. Myo-inositol 1-phosphatase, EC 3.1.3.25
   H2O + 1D-myo-Inositol 1-phosphate → Phosphate + Myo-Inositol  (cytosol)
   Genes: SGL_RS08510 or SGL_RS10525 or SGL_RS17125

70. Undecaprenyl-diphosphatase
   H2O + Undecaprenyl diphosphate → H+ + Phosphate + Undecaprenyl phosphate  (cytosol)
   Genes: SGL_RS13530

Genes: SGL_RS08755, SGL_RS00360, SGL_RS07245, SGL_RS12965, SGL_RS05665, SGL_RS09720, SGL_RS07575, SGL_RS15915, SGL_RS04250, SGL_RS08125, SGL_RS01905, SGL_RS03665, SGL_RS16850, SGL_RS13560, SGL_RS02630, SGL_RS06150, SGL_RS10610, SGL_RS08510, SGL_RS10525, SGL_RS17125, SGL_RS16390, SGL_RS17055, SGL_RS07655, SGL_RS03555, SGL_RS12335, SGL_RS09825, SGL_RS15130, SGL_RS13530, SGL_RS16625, SGL_RS13460, SGL_RS17830, SGL_RS07755, SGL_RS17050, SGL_RS10140

Subsystem: Cell Envelope Biosynthesis